One subsystem of Result_N_pharaonis_iOG654 (ankueken/SCC), a genome-scale metabolic model of an organism or community that the file does not name: 21 reactions.
The model file names no subsystems; reactions are grouped by the subsystem or pathway that their identifiers have in BiGG, VMH, KEGG or MetaCyc, so a group may be only a fragment of its pathway.

1. N-Acetyl-L-glutamate-5-semialdehyde:NADP+ 5-oxidoreductase
   NADP+ + Orthophosphate + N-Acetyl-L-glutamate 5-semialdehyde → NADPH + H+ + N-Acetyl-L-glutamate 5-phosphate

2. N-Acetyl-L-glutamate-5-semialdehyde:NADP+ 5-oxidoreductase
   NADPH + H+ + N-Acetyl-L-glutamate 5-phosphate → NADP+ + Orthophosphate + N-Acetyl-L-glutamate 5-semialdehyde

3. N2-Acetyl-L-ornithine:2-oxoglutarate aminotransferase
   N-Acetyl-L-glutamate 5-semialdehyde + L-Glutamate → N-Acetylornithine + 2-Oxoglutarate

4. N2-Acetyl-L-ornithine:2-oxoglutarate aminotransferase
   N-Acetylornithine + 2-Oxoglutarate → N-Acetyl-L-glutamate 5-semialdehyde + L-Glutamate

5. L-Ornithine:2-oxo-acid aminotransferase
   L-Glutamate 5-semialdehyde + L-Glutamate → 2-Oxoglutarate + L-Ornithine

6. L-Ornithine:2-oxo-acid aminotransferase
   2-Oxoglutarate + L-Ornithine → L-Glutamate 5-semialdehyde + L-Glutamate

7. Acetyl-CoA:L-glutamate N-acetyltransferase
   L-Glutamate + Acetyl-CoA → N-Acetyl-L-glutamate + CoA + H+

8. ATP:N-acetyl-L-glutamate 5-phosphotransferase
   N-Acetyl-L-glutamate + ATP → ADP + N-Acetyl-L-glutamate 5-phosphate

9. ATP:L-glutamate 5-phosphotransferase
   ATP + L-Glutamate → L-Glutamyl 5-phosphate + ADP

10. L-Glutamate-5-semialdehyde:NADP+ 5-oxidoreductase (phosphorylationg)
   L-Glutamyl 5-phosphate + NADPH + H+ → NADP+ + Orthophosphate + L-Glutamate 5-semialdehyde

11. -
   L-Glutamate 5-semialdehyde → H2O + (S)-1-Pyrroline-5-carboxylate + H+

12. L-Proline:NADP+ 5-oxidoreductase
   NADPH + (S)-1-Pyrroline-5-carboxylate + 2 H+ → NADP+ + L-Proline

13. L-Proline:NADP+ 5-oxidoreductase
   NADP+ + L-Proline → NADPH + (S)-1-Pyrroline-5-carboxylate + 2 H+

14. L-Proline:NAD+ 5-oxidoreductase
   NADH + (S)-1-Pyrroline-5-carboxylate + 2 H+ → NAD+ + L-Proline

15. L-Proline:NAD+ 5-oxidoreductase
   NAD+ + L-Proline → NADH + (S)-1-Pyrroline-5-carboxylate + 2 H+

16. -
   H2O + (S)-1-Pyrroline-5-carboxylate + H+ → L-Glutamate 5-semialdehyde

17. L-Glutamate-5-semialdehyde:NADP+ 5-oxidoreductase (phosphorylationg)
   NADP+ + Orthophosphate + L-Glutamate 5-semialdehyde → L-Glutamyl 5-phosphate + NADPH + H+

18. L-Ornithine ammonia-lyase(cyclizing)
   L-Ornithine → NH3 + L-Proline + H+

19. Carbamoyl-phosphate:L-ornithine carbamoyltransferase
   Carbamoyl phosphate + L-Ornithine → Orthophosphate + L-Citrulline + H+

20. Carbamoyl-phosphate:L-ornithine carbamoyltransferase
   Orthophosphate + L-Citrulline + H+ → Carbamoyl phosphate + L-Ornithine

21. N2-Acetyl-L-ornithine amidohydrolase
   H2O + N-Acetylornithine → Acetate + L-Ornithine

Subsystem: Arginine and proline metabolism